One subsystem of Generated by homology with MetaCyc database (JunGeng/Microbiota-D3), a genome-scale metabolic model of Edwardsiella tarda: 4 reactions and 4 genes.

1. NMN 5'-nucleotidase;beta-nicotinamide D-ribonucleotide phosphohydrolase, EC 3.1.3.5
   beta-nicotinamide D-ribonucleotide + H2O => 1-(beta-D ribofuranosyl)nicotinamide + phosphate  (system)
   Genes: K8O98_RS02200

2. nicotinamidase;nicotinamide amidase, EC 3.5.1.19
   nicotinamide + H2O => ammonium + nicotinate  (system)
   Genes: WP_005285099.1

3. nicotinate phosphoribosyltransferase;nicotinate phosphoribosyl transferase, EC 6.3.4.21
   ATP + nicotinate + 5-phospho-alpha-D-ribose 1-diphosphate + H2O => ADP + beta-nicotinate D-ribonucleotide + diphosphate + phosphate  (system)
   Genes: pncB

4. nicotinate mononucleotide adenylyltransferase;nicotinate-mononucleotide adenylyltransferase;nicotinamide mononucleotide adenylyltransferase;nicotinate nucleotide adenylyltransferase, EC 2.7.7.18
   ATP + beta-nicotinate D-ribonucleotide + H+ => nicotinate adenine dinucleotide + diphosphate  (system)
   Genes: nadD

Subsystem: pyridine nucleotide cycling (plants)